One subsystem of BOFsensitivity_Yl (jdtibochab/sensitivityAnalysis), a genome-scale metabolic model of Yarrowia lipolytica CLIB122: 10 reactions and 16 genes.

reaction | equation | compartment | EC | gene rule | PMID
phosphoglucosamine mutase | D-Glucosamine 1-phosphate <-> D-Glucosamine 6-phosphate | cytosol | - | YALI0E29579g | -
glucosamine-6-phosphate deaminase | H2O + D-Glucosamine 6-phosphate -> Ammonia + D-Fructose 6-phosphate | cytosol | - | - | -
glutamine-fructose-6-phosphate transaminase | L-Glutamine + D-Fructose 6-phosphate -> L-Glutamate + D-Glucosamine 6-phosphate | cytosol | - | YALI0B21428g | -
N-acetylglucosamine-6-phosphate synthase | Acetyl-CoA + D-Glucosamine 6-phosphate <-> H+ + CoA + N-Acetyl-D-glucosamine 6-phosphate | cytosol | - | YALI0D20152g | -
phosphoacetylglucosamine mutase | N-Acetyl-D-glucosamine 6-phosphate <-> N-Acetyl-D-glucosamine 1-phosphate | cytosol | - | YALI0E29579g | -
UDP-N-acetylglucosamine diphosphorylase | H+ + UTP + N-Acetyl-D-glucosamine 1-phosphate <-> Diphosphate + UDP-N-acetyl-D-glucosamine | cytosol | - | YALI0E03146g | -
chitin synthase | UDP-N-acetyl-D-glucosamine -> H+ + UDP + Chtn c | cytosol | - | YALI0B16324g or YALI0D25938g or YALI0D03179g or YALI0C24354g or YALI0E10417g or YALI0E22198g or YALI0F28655g | -
chitin deacetylase | H2O [cytosol] + Chtn c [cytosol] -> H+ [cytosol] + Acetate [cytosol] + Chitosan [o] | several | - | YALI0F30833g | -
N-Acetyl-D-glucosamine-6-phosphate amidohydrolase | H2O + N-Acetyl-D-glucosamine 6-phosphate -> Acetate + D-Glucosamine 6-phosphate | cytosol | - | YALI0E20163g | -
ATP:D-glucosamine 6-phosphotransferase | ATP + D-Glucosamine -> H+ + ADP + D-Glucosamine 6-phosphate | cytosol | - | YALI0B22308g or YALI0E15488g or YALI0E20207g | -

Genes: YALI0F30833g, YALI0B16324g, YALI0D25938g, YALI0D03179g, YALI0C24354g, YALI0E10417g, YALI0E22198g, YALI0F28655g, YALI0B21428g, YALI0D20152g, YALI0E29579g, YALI0E03146g, YALI0B22308g, YALI0E15488g, YALI0E20207g, YALI0E20163g

Subsystem: Amino sugar and nucleotide sugar metabolism